Cardiolipin Biosynthesis CL(18:4(6Z,9Z,12Z,15Z)/18:0/16:1(9Z)/20:5(5Z,8Z,11Z,14Z,17Z)) (SMP0219473)

Organism: Homo sapiens
Category: Metabolic

Reactions among these elements
1. Dihydroxyacetone phosphate + NADH => Glycerol 3-phosphate + NAD; catalysed by Glycerol-3-phosphate dehydrogenase [NAD(+)], cytoplasmic (GPD1)
2. Stearidonoyl-CoA + Glycerol 3-phosphate => Coenzyme A + LysoPA(18:4(6Z,9Z,12Z,15Z)/0:0); catalysed by Glycerol-3-phosphate acyltransferase (GPAM)

Proteins
Glycerol-3-phosphate dehydrogenase [NAD(+)], cytoplasmic (GPD1, P21695); 1-Acyl-sn-glycerol-3-phosphate acyltransferase epsilon (AGPAT5, Q9NUQ2); Phosphatidate cytidylyltransferase 2 (CDS2, O95674); CDP-diacylglycerol--glycerol-3-phosphate 3-phosphatidyltransferase, mitochondrial (PGS1, Q32NB8); Phosphatidylglycerophosphatase and protein-tyrosine phosphatase 1 (PTPMT1, Q8WUK0); Cardiolipin synthase (CRLS1, Q9UJA2); Glycerol-3-phosphate acyltransferase

Genes in the diagram
GPAM

Metabolites
CDP-DG(16:1(9Z)/20:5(5Z,8Z,11Z,14Z,17Z)); Coenzyme A; Cytidine monophosphate; Cytidine triphosphate; Dihydroxyacetone phosphate; Glycerol 3-phosphate; Hydrogen Ion; LysoPA(18:4(6Z,9Z,12Z,15Z)/0:0); NAD; NADH; PA(18:4(6Z,9Z,12Z,15Z)/18:0); PG(16:0/16:0); Phosphate; Pyrophosphate; Stearidonoyl-CoA; Stearoyl-CoA; Water

Description
Cardiolipin (CL) is an important component of the inner mitochondrial membrane where it constitutes about 20% of the total lipid composition. It is essential for the optimal function of numerous enzymes that are involved in mitochondrial energy metabolism (Wikipedia). Cardiolipin biosynthesis occurs mainly in the mitochondria, but there also exists an alternative synthesis route for CDP-diacylglycerol that takes place in the endoplasmic reticulum. This second route may supplement this pathway. All membrane-localized enzymes are coloured dark green in the image. First, dihydroxyacetone phosphate (or glycerone phosphate) from glycolysis is used by the cytosolic enzyme glycerol-3-phosphate dehydrogenase [NAD(+)] to synthesize sn-glycerol 3-phosphate. Second, the mitochondrial outer membrane enzyme glycerol-3-phosphate acyltransferase esterifies an acyl-group to the sn-1 position of sn-glycerol 3-phosphate to form 1-acyl-sn-glycerol 3-phosphate (lysophosphatidic acid or LPA). Third, the enzyme 1-acyl-sn-glycerol-3-phosphate acyltransferase converts LPA into phosphatidic acid (PA or 1,2-diacyl-sn-glycerol 3-phosphate) by esterifying an acyl-group to the sn-2 position of the glycerol backbone. PA is then transferred to the inner mitochondrial membrane to continue cardiolipin synthesis. Fourth, magnesium-dependent phosphatidate cytidylyltransferase catalyzes the conversion of PA into CDP-diacylglycerol. Fifth, CDP-diacylglycerol--glycerol-3-phosphate 3-phosphatidyltransferase synthesizes phosphatidylglycerophosphate (PGP). Sixth, phosphatidylglycerophosphatase and protein-tyrosine phosphatase dephosphorylates PGP to form phosphatidylglycerol (PG). Last, cardiolipin synthase catalyzes the synthesis of cardiolipin by transferring a phosphatidyl group from a second CDP-diacylglycerol to PG. It requires a divalent metal cation cofactor.

References
PMID 16678169, PMID 21173190, PMID 22409430, PMID 16460752, PMID 24549054, PMID 7772607, PMID 14702039, PMID 17974005